Pathway: Carbon metabolism - Pseudomonas monteilii SB3101
KEGG pathway pmot01200
Organism: Pseudomonas monteilii SB3101 (Prokaryotes > Bacteria > other Gammaproteobacteria > Pseudomonas)
Genes are placed on KEGG's reference pathway by orthology. The organism may not use every step.
Class: Pathway map

Carbon metabolism is the most basic aspect of life. This map presents an overall view of central carbon metabolism, where the number of carbons is shown for each compound denoted by a circle, excluding a cofactor (CoA, CoM, THF, or THMPT) that is replaced by an asterisk. The map contains carbon utilization pathways of glycolysis (map00010), pentose phosphate pathway (map00030), and citrate cycle (map00020), and six known carbon fixation pathways (map00710 and map00720) as well as some pathways of methane metabolism (map00680). The six carbon fixation pathways are: (1) reductive pentose phosphate cycle (Calvin cycle) in plants and cyanobacteria that perform oxygenic photosynthesis, (2) reductive citrate cycle in photosynthetic green sulfur bacteria and some chemolithoautotrophs, (3) 3-hydroxypropionate bi-cycle in photosynthetic green nonsulfur bacteria, two variants of 4-hydroxybutyrate pathways in Crenarchaeota called (4) hydroxypropionate-hydroxybutyrate cycle and (5) dicarboxylate-hydroxybutyrate cycle, and (6) reductive acetyl-CoA pathway in methanogenic bacteria.

## Pentose phosphate pathway (Pentose phosphate cycle) (module M00004, complete in this genome)
(1) beta-D-Glucose 6-phosphate => D-Glucono-1,5-lactone 6-phosphate. beta-D-Glucose 6-phosphate + NADP+ <=> D-Glucono-1,5-lactone 6-phosphate + NADPH + H+ (R02736, EC 1.1.1.363, 1.1.1.49). Catalysed by glucose-6-phosphate 1-dehydrogenase: X970_03450, X970_16075, X970_25340. Alternatively: beta-D-Glucose 6-phosphate + NAD+ <=> D-Glucono-1,5-lactone 6-phosphate + NADH + H+ (R10907, EC 1.1.1.363). Catalysed by glucose-6-phosphate 1-dehydrogenase: X970_03450, X970_16075, X970_25340.
(2) D-Glucono-1,5-lactone 6-phosphate => 6-Phospho-D-gluconate. D-Glucono-1,5-lactone 6-phosphate + H2O <=> 6-Phospho-D-gluconate (R02035, EC 3.1.1.31). Catalysed by 6-phosphogluconolactonase: X970_03455; 6-phosphogluconolactonase: X970_06045.
(3) 6-Phospho-D-gluconate => D-Ribulose 5-phosphate. 6-Phospho-D-gluconate + NADP+ <=> D-Ribulose 5-phosphate + CO2 + NADPH + H+ (R01528, EC 1.1.1.44). Catalysed by 6-phosphogluconate dehydrogenase: X970_16080. Alternatively: 6-Phospho-D-gluconate + NAD+ <=> D-Ribulose 5-phosphate + CO2 + NADH + H+ (R10221, EC 1.1.1.343). Catalysed by 6-phosphogluconate dehydrogenase: X970_16080.
(4) D-Ribulose 5-phosphate <=> D-Xylulose 5-phosphate (R01529, EC 5.1.3.1). Catalysed by ribulose-phosphate 3-epimerase: X970_00440.
(5) From the product of step 3: D-Ribulose 5-phosphate <=> D-Ribose 5-phosphate. D-Ribose 5-phosphate <=> D-Ribulose 5-phosphate (R01056, EC 5.3.1.6). Catalysed by ribose 5-phosphate isomerase A: X970_24320.
(6) D-Ribose 5-phosphate + D-Xylulose 5-phosphate <=> Sedoheptulose 7-phosphate + D-Glyceraldehyde 3-phosphate. Sedoheptulose 7-phosphate + D-Glyceraldehyde 3-phosphate <=> D-Ribose 5-phosphate + D-Xylulose 5-phosphate (R01641, EC 2.2.1.1). Catalysed by transketolase: X970_09170, X970_09175, X970_16250, X970_23380.
(7) Sedoheptulose 7-phosphate + D-Glyceraldehyde 3-phosphate <=> D-Erythrose 4-phosphate + D-Fructose 6-phosphate (R08575, EC 2.2.1.2). Catalysed by transaldolase: X970_06705.
(8) D-Erythrose 4-phosphate + D-Xylulose 5-phosphate <=> D-Fructose 6-phosphate + D-Glyceraldehyde 3-phosphate. D-Fructose 6-phosphate + D-Glyceraldehyde 3-phosphate <=> D-Erythrose 4-phosphate + D-Xylulose 5-phosphate (R01067, EC 2.2.1.1). Catalysed by transketolase: X970_09170, X970_09175, X970_16250, X970_23380.
(9) D-Fructose 6-phosphate <=> alpha-D-Glucose 6-phosphate. alpha-D-Glucose 6-phosphate <=> D-Fructose 6-phosphate (R13199, EC 5.3.1.9). Catalysed by glucose-6-phosphate isomerase: X970_22060.
(10) alpha-D-Glucose 6-phosphate <=> beta-D-Glucose 6-phosphate (R02739, EC 5.3.1.9). Catalysed by glucose-6-phosphate isomerase: X970_22060.

## Citrate cycle (TCA cycle, Krebs cycle) (module M00009, complete in this genome)
(1) Acetyl-CoA + Oxaloacetate <=> Citrate. Citrate + CoA <=> Acetyl-CoA + H2O + Oxaloacetate (R00351, EC 2.3.3.1, 2.3.3.5). Catalysed by citrate synthase: gltA (X970_16840); 2-methylcitrate synthase: X970_07520.
(2) Citrate => Isocitrate. Citrate <=> cis-Aconitate + H2O (R01325, EC 4.2.1.3). Catalysed by aconitate hydratase: X970_06415; aconitate hydratase 2 / 2-methylisocitrate dehydratase: X970_07540. Then: Isocitrate <=> cis-Aconitate + H2O (R01900, EC 4.2.1.3). Catalysed by aconitate hydratase: X970_06415; aconitate hydratase 2 / 2-methylisocitrate dehydratase: X970_07540. Alternatively: Citrate <=> Isocitrate (R01324, EC 4.2.1.3). Catalysed by aconitate hydratase: X970_06415; aconitate hydratase 2 / 2-methylisocitrate dehydratase: X970_07540.
(3) Isocitrate => 2-Oxoglutarate. Isocitrate + NADP+ <=> Oxalosuccinate + NADPH + H+ (R01899, EC 1.1.1.42). Catalysed by isocitrate dehydrogenase: X970_15945, X970_15950. Then: Oxalosuccinate <=> 2-Oxoglutarate + CO2 (R00268, EC 1.1.1.42). Catalysed by isocitrate dehydrogenase: X970_15945, X970_15950. Alternatively: Isocitrate + NADP+ <=> 2-Oxoglutarate + CO2 + NADPH + H+ (R00267, EC 1.1.1.42). Catalysed by isocitrate dehydrogenase: X970_15945, X970_15950.
(4) 2-Oxoglutarate + Enzyme N6-(lipoyl)lysine => [Dihydrolipoyllysine-residue succinyltransferase] S-succinyldihydrolipoyllysine. 2-Oxoglutarate + Thiamin diphosphate <=> 3-Carboxy-1-hydroxypropyl-ThPP + CO2 (R00621, EC 1.2.4.2). Catalysed by 2-oxoglutarate dehydrogenase E1 component: X970_16815. Then: 3-Carboxy-1-hydroxypropyl-ThPP + Enzyme N6-(lipoyl)lysine <=> [Dihydrolipoyllysine-residue succinyltransferase] S-succinyldihydrolipoyllysine + Thiamin diphosphate (R03316, EC 1.2.4.2). Catalysed by 2-oxoglutarate dehydrogenase E1 component: X970_16815. Alternatively: 2-Oxoglutarate + Enzyme N6-(lipoyl)lysine <=> [Dihydrolipoyllysine-residue succinyltransferase] S-succinyldihydrolipoyllysine + CO2 (R01700, EC 1.2.4.2). Catalysed by 2-oxoglutarate dehydrogenase E1 component: X970_16815.
(5) [Dihydrolipoyllysine-residue succinyltransferase] S-succinyldihydrolipoyllysine => Succinyl-CoA + Enzyme N6-(dihydrolipoyl)lysine. Succinyl-CoA + Enzyme N6-(dihydrolipoyl)lysine <=> CoA + [Dihydrolipoyllysine-residue succinyltransferase] S-succinyldihydrolipoyllysine (R02570, EC 2.3.1.61). Catalysed by 2-oxoglutarate dehydrogenase E2 component (dihydrolipoamide succinyltransferase): X970_16810.
(6) Enzyme N6-(dihydrolipoyl)lysine => Enzyme N6-(lipoyl)lysine. Enzyme N6-(dihydrolipoyl)lysine + NAD+ <=> Enzyme N6-(lipoyl)lysine + NADH + H+ (R07618, EC 1.8.1.4). Catalysed by dihydrolipoyl dehydrogenase: X970_16805, X970_17935, X970_25420.
(7) Succinyl-CoA <=> Succinate. ATP + Succinate + CoA <=> ADP + Orthophosphate + Succinyl-CoA (R00405, EC 6.2.1.5). Catalysed by succinyl-CoA synthetase alpha subunit: X970_16795; succinyl-CoA synthetase beta subunit: sucC (X970_16800). Alternatively: Succinyl-CoA + Acetate <=> Acetyl-CoA + Succinate (R10343, EC 2.8.3.18). Catalysed by succinyl-CoA:acetate CoA-transferase: X970_26445.
(8) Succinate <=> Fumarate. Quinone + Succinate <=> Hydroquinone + Fumarate (R02164, EC 1.3.5.1). Catalysed by succinate dehydrogenase flavoprotein subunit: sdhA (X970_16825); succinate dehydrogenase iron-sulfur subunit: sdhB (X970_16820); succinate dehydrogenase cytochrome b subunit: X970_16835; succinate dehydrogenase membrane anchor subunit: X970_16830.
(9) Fumarate <=> (S)-Malate. (S)-Malate <=> Fumarate + H2O (R01082, EC 4.2.1.2). Catalysed by fumarate hydratase, class I: X970_20780; fumarate hydratase, class II: X970_03085, fumC (X970_04880).
(10) (S)-Malate => Oxaloacetate. (S)-Malate + NAD+ <=> Oxaloacetate + NADH + H+ (R00342, EC 1.1.1.37). Catalysed by malate dehydrogenase: X970_01675. Alternatively: (S)-Malate + Quinone <=> Oxaloacetate + Hydroquinone (R00361, EC 1.1.5.4). Catalysed by malate dehydrogenase (quinone): X970_02250, X970_06455, X970_07390, X970_13975, X970_19030.

## Methylcitrate cycle (module M00982, complete in this genome)
(1) Oxaloacetate + Propanoyl-CoA <=> 2-Methylcitrate. 2-Methylcitrate + CoA <=> Propanoyl-CoA + Oxaloacetate + H2O (R00931, EC 2.3.3.5). Catalysed by 2-methylcitrate synthase: X970_07520.
(2) 2-Methylcitrate => 2-Methyl-trans-aconitate. 2-Methylcitrate <=> 2-Methyl-trans-aconitate + H2O (R11263, EC 4.2.1.117). Catalysed by 2-methylcitrate dehydratase (2-methyl-trans-aconitate forming): X970_07525.
(3) 2-Methyl-trans-aconitate <=> (Z)-But-2-ene-1,2,3-tricarboxylate (R11264, EC 5.3.3.-). Catalysed by 2-methylaconitate isomerase: X970_07530.
  Alternative to steps 2-3: 2-Methylcitrate => (Z)-But-2-ene-1,2,3-tricarboxylate. 2-Methylcitrate <=> (Z)-But-2-ene-1,2,3-tricarboxylate + H2O (R04424, EC 4.2.1.79). Catalysed by 2-methylcitrate dehydratase: prpD (X970_07535).
(4) (Z)-But-2-ene-1,2,3-tricarboxylate <=> (2S,3R)-3-Hydroxybutane-1,2,3-tricarboxylate. (2S,3R)-3-Hydroxybutane-1,2,3-tricarboxylate <=> (Z)-But-2-ene-1,2,3-tricarboxylate + H2O (R04425, EC 4.2.1.99). Catalysed by aconitate hydratase 2 / 2-methylisocitrate dehydratase: X970_07540; aconitate hydratase A / 2-methylisocitrate dehydratase: X970_06415.
(5) (2S,3R)-3-Hydroxybutane-1,2,3-tricarboxylate <=> Succinate. (2S,3R)-3-Hydroxybutane-1,2,3-tricarboxylate <=> Pyruvate + Succinate (R00409, EC 4.1.3.30). Catalysed by isocitrate/methylisocitrate lyase: X970_16440; methylisocitrate lyase: prpB (X970_07515).
(6) Succinate <=> Fumarate. Reaction R02164 (sdhA, sdhB, X970_16835, X970_16830), as in step 8 of module M00009.
(7) Fumarate <=> (S)-Malate. Reaction R01082 (X970_20780, X970_03085, fumC), as in step 9 of module M00009.
(8) (S)-Malate => Oxaloacetate. Reaction R00342 (X970_01675), as in step 10 of module M00009. Alternatively: Reaction R00361 (X970_02250, X970_06455, X970_07390, X970_13975, X970_19030), as in step 10 of module M00009.

## Glycolysis, core module involving three-carbon compounds (module M00002, complete in this genome)
(1) Glycerone phosphate <=> D-Glyceraldehyde 3-phosphate. D-Glyceraldehyde 3-phosphate <=> Glycerone phosphate (R01015, EC 5.3.1.1). Catalysed by triosephosphate isomerase (TIM): X970_22145.
(2) D-Glyceraldehyde 3-phosphate <=> 3-Phospho-D-glyceroyl phosphate. D-Glyceraldehyde 3-phosphate + Orthophosphate + NAD+ <=> 3-Phospho-D-glyceroyl phosphate + NADH + H+ (R01061, EC 1.2.1.12). Catalysed by glyceraldehyde 3-phosphate dehydrogenase (phosphorylating): gapA (X970_03385), X970_06615.
(3) 3-Phospho-D-glyceroyl phosphate <=> 3-Phospho-D-glycerate. ATP + 3-Phospho-D-glycerate <=> ADP + 3-Phospho-D-glyceroyl phosphate (R01512, EC 2.7.2.3). Catalysed by phosphoglycerate kinase: X970_23370.
(4) 3-Phospho-D-glycerate <=> 2-Phospho-D-glycerate. 2-Phospho-D-glycerate <=> 3-Phospho-D-glycerate (R01518, EC 5.4.2.12). Catalysed by 2,3-bisphosphoglycerate-independent phosphoglycerate mutase: X970_23830.
(5) 2-Phospho-D-glycerate <=> Phosphoenolpyruvate. 2-Phospho-D-glycerate <=> Phosphoenolpyruvate + H2O (R00658, EC 4.2.1.11). Catalysed by enolase 1/2/3: eno (X970_04180).
(6) Phosphoenolpyruvate => Pyruvate. ATP + Pyruvate <=> ADP + Phosphoenolpyruvate (R00200, EC 2.7.1.40). Catalysed by pyruvate kinase: X970_17410, X970_20770.

## Glyoxylate cycle (module M00012, complete in this genome)
(1) Acetyl-CoA + Oxaloacetate <=> Citrate. Reaction R00351 (gltA, X970_07520), as in step 1 of module M00009.
(2) Citrate => cis-Aconitate. Reaction R01325 (X970_06415, X970_07540), as in step 2 of module M00009.
(3) cis-Aconitate => Isocitrate. Reaction R01900 (X970_06415, X970_07540), as in step 2 of module M00009.
(4) Isocitrate => Glyoxylate. Isocitrate <=> Succinate + Glyoxylate (R00479, EC 4.1.3.1). Catalysed by isocitrate/methylisocitrate lyase: X970_16440.
(5) Acetyl-CoA + Glyoxylate <=> (S)-Malate. (S)-Malate + CoA <=> Acetyl-CoA + H2O + Glyoxylate (R00472, EC 2.3.3.9). Catalysed by malate synthase: X970_00085, X970_15130.
(6) (S)-Malate <=> Oxaloacetate. Reaction R00342 (X970_01675), as in step 10 of module M00009.

## Entner-Doudoroff pathway, glucose-6P => glyceraldehyde-3P + pyruvate (module M00008, complete in this genome)
(1) beta-D-Glucose 6-phosphate => D-Glucono-1,5-lactone 6-phosphate. Reaction R02736 (X970_03450, X970_16075, X970_25340), as in step 1 of module M00004.
(2) D-Glucono-1,5-lactone 6-phosphate => 6-Phospho-D-gluconate. Reaction R02035 (X970_03455, X970_06045), as in step 2 of module M00004.
(3) 6-Phospho-D-gluconate => 2-Dehydro-3-deoxy-6-phospho-D-gluconate. 6-Phospho-D-gluconate <=> 2-Dehydro-3-deoxy-6-phospho-D-gluconate + H2O (R02036, EC 4.2.1.12). Catalysed by phosphogluconate dehydratase: X970_03390.
(4) 2-Dehydro-3-deoxy-6-phospho-D-gluconate <=> D-Glyceraldehyde 3-phosphate + Pyruvate (R05605, EC 4.1.2.14). Catalysed by 2-dehydro-3-deoxyphosphogluconate aldolase / (4S)-4-hydroxy-2-oxoglutarate aldolase: X970_03460.

## Glycine cleavage system (module M00621, complete in this genome)
(1) Glycine + Lipoylprotein <=> [Protein]-S8-aminomethyldihydrolipoyllysine + CO2 (R03425, EC 1.4.4.2). Catalysed by glycine cleavage system P protein (glycine dehydrogenase): X970_03290, X970_24555.
(2) [Protein]-S8-aminomethyldihydrolipoyllysine + Tetrahydrofolate <=> Dihydrolipoylprotein + 5,10-Methylenetetrahydrofolate + Ammonia (R04125, EC 2.1.2.10). Catalysed by glycine cleavage system T protein (aminomethyltransferase): gcvT (X970_03280), gcvT (X970_24565).
(3) Dihydrolipoylprotein => Lipoylprotein. Dihydrolipoylprotein + NAD+ <=> Lipoylprotein + NADH + H+ (R03815, EC 1.8.1.4). Catalysed by dihydrolipoyl dehydrogenase: X970_16805, X970_17935, X970_25420.
(4) From the substrate of step 2: Glycine + Tetrahydrofolate => Ammonia + 5,10-Methylenetetrahydrofolate. Glycine + Tetrahydrofolate + NAD+ <=> 5,10-Methylenetetrahydrofolate + Ammonia + CO2 + NADH + H+ (R01221, EC 1.4.1.27). Catalysed by glycine cleavage system P protein (glycine dehydrogenase): X970_03290, X970_24555; dihydrolipoyl dehydrogenase: X970_16805, X970_17935, X970_25420; glycine cleavage system T protein (aminomethyltransferase): gcvT; glycine cleavage system H protein: X970_03295, X970_24560.

## Serine biosynthesis, glycerate-3P => serine (module M00020, complete in this genome)
(1) 3-Phospho-D-glycerate => 3-Phosphonooxypyruvate. 3-Phospho-D-glycerate + NAD+ <=> 3-Phosphonooxypyruvate + NADH + H+ (R01513, EC 1.1.1.95). Catalysed by D-3-phosphoglycerate dehydrogenase / 2-oxoglutarate reductase: X970_06745, X970_24345.
(2) 3-Phosphonooxypyruvate => O-Phospho-L-serine. O-Phospho-L-serine + 2-Oxoglutarate <=> 3-Phosphonooxypyruvate + L-Glutamate (R04173, EC 2.6.1.52). Catalysed by phosphoserine aminotransferase: X970_04945.
(3) O-Phospho-L-serine => L-Serine. O-Phospho-L-serine + H2O <=> L-Serine + Orthophosphate (R00582, EC 3.1.3.3). Catalysed by phosphoserine phosphatase: X970_23105.

## Cysteine biosynthesis, serine => cysteine (module M00021, complete in this genome)
(1) L-Serine => O-Acetyl-L-serine. L-Serine + Acetyl-CoA <=> O-Acetyl-L-serine + CoA (R00586, EC 2.3.1.30). Catalysed by serine O-acetyltransferase: X970_02750, X970_12955, X970_26940.
(2) O-Acetyl-L-serine + Hydrogen sulfide => L-Cysteine. O-Acetyl-L-serine + Hydrogen sulfide <=> L-Cysteine + Acetate (R00897, EC 2.5.1.47). Catalysed by cysteine synthase: X970_18815.

## Reductive pentose phosphate cycle (Calvin cycle) (module M00165, partly present)
(1) CO2 + D-Ribulose 1,5-bisphosphate => 3-Phospho-D-glycerate. Reaction R00024. No gene is listed for this step.
(2) 3-Phospho-D-glycerate <=> 3-Phospho-D-glyceroyl phosphate. Reaction R01512 (X970_23370), as in step 3 of module M00002.
(3) 3-Phospho-D-glyceroyl phosphate <=> D-Glyceraldehyde 3-phosphate. Reaction R01061 (gapA, X970_06615), as in step 2 of module M00002.
(4) D-Glyceraldehyde 3-phosphate <=> Glycerone phosphate. Reaction R01015 (X970_22145), as in step 1 of module M00002.
(5) D-Glyceraldehyde 3-phosphate + Glycerone phosphate <=> D-Fructose 1,6-bisphosphate. D-Fructose 1,6-bisphosphate <=> Glycerone phosphate + D-Glyceraldehyde 3-phosphate (R01068, EC 4.1.2.13). Catalysed by fructose-bisphosphate aldolase, class II: X970_23355.
(6) D-Fructose 1,6-bisphosphate => D-Fructose 6-phosphate. D-Fructose 1,6-bisphosphate + H2O <=> D-Fructose 6-phosphate + Orthophosphate (R00762, EC 3.1.3.11). Catalysed by fructose-1,6-bisphosphatase I: X970_23760.
(7) D-Fructose 6-phosphate + D-Glyceraldehyde 3-phosphate <=> D-Erythrose 4-phosphate + D-Xylulose 5-phosphate. Reaction R01067 (X970_09170, X970_09175, X970_16250, X970_23380), as in step 8 of module M00004.
(8) D-Erythrose 4-phosphate + Glycerone phosphate => Sedoheptulose 1,7-bisphosphate. Sedoheptulose 1,7-bisphosphate <=> Glycerone phosphate + D-Erythrose 4-phosphate (R01829, EC 4.1.2.13). Catalysed by fructose-bisphosphate aldolase, class II: X970_23355.
(9) From the product of step 7: D-Erythrose 4-phosphate + D-Fructose 6-phosphate <=> Sedoheptulose 7-phosphate + D-Glyceraldehyde 3-phosphate. Reaction R08575 (X970_06705), as in step 7 of module M00004.
(10) From the product of step 8: Sedoheptulose 1,7-bisphosphate => Sedoheptulose 7-phosphate. Reaction R01845. No gene is listed for this step.
(11) Sedoheptulose 7-phosphate + D-Glyceraldehyde 3-phosphate <=> D-Ribose 5-phosphate + D-Xylulose 5-phosphate. Reaction R01641 (X970_09170, X970_09175, X970_16250, X970_23380), as in step 6 of module M00004.
(12) D-Ribose 5-phosphate <=> D-Ribulose 5-phosphate. Reaction R01056 (X970_24320), as in step 5 of module M00004.
(13) From the product of step 11: D-Xylulose 5-phosphate <=> D-Ribulose 5-phosphate. Reaction R01529 (X970_00440), as in step 4 of module M00004.
(14) D-Ribulose 5-phosphate => D-Ribulose 1,5-bisphosphate. Reaction R01523. No gene is listed for this step.

## Reductive citrate cycle (Arnon-Buchanan cycle) (module M00173, partly present)
(1) Acetyl-CoA <=> Pyruvate. Reaction R01196 or R10866. No gene is listed for this step.
(2) Pyruvate => Phosphoenolpyruvate. ATP + Pyruvate + H2O <=> AMP + Phosphoenolpyruvate + Orthophosphate (R00199, EC 2.7.9.2). Catalysed by pyruvate, water dikinase: X970_06255.
(3) Phosphoenolpyruvate => Oxaloacetate. Orthophosphate + Oxaloacetate <=> H2O + Phosphoenolpyruvate + CO2 (R00345, EC 4.1.1.31). Catalysed by phosphoenolpyruvate carboxylase: X970_03920.
  Alternative to steps 2-3: Pyruvate => Oxaloacetate. ATP + Pyruvate + HCO3- <=> ADP + Orthophosphate + Oxaloacetate (R00344, EC 6.4.1.1). Catalysed by pyruvate carboxylase subunit A: X970_25325; pyruvate carboxylase subunit B: X970_25320.
(4) Oxaloacetate <=> (S)-Malate. Reaction R00342 (X970_01675), as in step 10 of module M00009.
(5) (S)-Malate <=> Fumarate. Reaction R01082 (X970_20780, X970_03085, fumC), as in step 9 of module M00009.
(6) Fumarate <=> Succinate. Reaction R02164 (sdhA, sdhB, X970_16835, X970_16830), as in step 8 of module M00009.
(7) Succinate <=> Succinyl-CoA. Reaction R00405 (X970_16795, sucC), as in step 7 of module M00009.
(8) Succinyl-CoA <=> 2-Oxoglutarate. Reaction R01197. No gene is listed for this step.
(9) 2-Oxoglutarate <=> Isocitrate. Reaction R00267 (X970_15945, X970_15950), as in step 3 of module M00009.
(10) Isocitrate => cis-Aconitate. Reaction R01900 (X970_06415, X970_07540), as in step 2 of module M00009.
(11) cis-Aconitate => Citrate. Reaction R01325 (X970_06415, X970_07540), as in step 2 of module M00009.
(12) Citrate => (3S)-Citryl-CoA. Reaction R01322. No gene is listed for this step.
(13) (3S)-Citryl-CoA => Oxaloacetate + Acetyl-CoA. Reaction R00354. No gene is listed for this step.

## Formaldehyde assimilation, serine pathway (module M00346, partly present)
(1) Glycine => L-Serine. 5,10-Methylenetetrahydrofolate + Glycine + H2O <=> Tetrahydrofolate + L-Serine (R00945, EC 2.1.2.1). Catalysed by glycine hydroxymethyltransferase: glyA (X970_01740), glyA (X970_27425).
(2) L-Serine => Hydroxypyruvate. Reaction R00588. No gene is listed for this step.
(3) Hydroxypyruvate => D-Glycerate. D-Glycerate + NAD+ <=> Hydroxypyruvate + NADH + H+ (R01388, EC 1.1.1.29). Catalysed by glycerate dehydrogenase: X970_02300.
(4) D-Glycerate => 2-Phospho-D-glycerate. D-Glycerate + ATP <=> 2-Phospho-D-glycerate + ADP (R08572, EC 2.7.1.165). Catalysed by glycerate 2-kinase: X970_17405.
(5) 2-Phospho-D-glycerate <=> Phosphoenolpyruvate. Reaction R00658 (eno), as in step 5 of module M00002.
(6) Phosphoenolpyruvate => Oxaloacetate. Reaction R00345 (X970_03920), as in step 3 of module M00173.
(7) Oxaloacetate <=> (S)-Malate. Reaction R00342 (X970_01675), as in step 10 of module M00009.
(8) (S)-Malate => L-Malyl-CoA. Reaction R01256. No gene is listed for this step.
(9) L-Malyl-CoA <=> Glyoxylate. Reaction R00473. No gene is listed for this step.
(10) Glyoxylate => Glycine. Reaction R00588. No gene is listed for this step.

## Further reactions
  Acetyl-CoA => Malonyl-CoA. ATP + Acetyl-CoA + HCO3- <=> ADP + Orthophosphate + Malonyl-CoA (R00742, EC 6.4.1.2). Catalysed by acetyl-CoA carboxylase, biotin carboxylase subunit: X970_01205; acetyl-CoA carboxylase carboxyl transferase subunit alpha: X970_04160; acetyl-CoA carboxylase carboxyl transferase subunit beta: X970_05895; acetyl-CoA carboxylase biotin carboxyl carrier protein: X970_01210.
  3-Hydroxypropionyl-CoA => Propenoyl-CoA. 3-Hydroxypropionyl-CoA <=> Propenoyl-CoA + H2O (R03045, EC 4.2.1.17). Catalysed by 3-hydroxyacyl-CoA dehydrogenase / enoyl-CoA hydratase / 3-hydroxybutyryl-CoA epimerase / enoyl-CoA isomerase: fadB (X970_06540).
  Crotonoyl-CoA <=> (S)-3-Hydroxybutanoyl-CoA. (S)-3-Hydroxybutanoyl-CoA <=> Crotonoyl-CoA + H2O (R03026, EC 4.2.1.17). Catalysed by 3-hydroxyacyl-CoA dehydrogenase / enoyl-CoA hydratase / 3-hydroxybutyryl-CoA epimerase / enoyl-CoA isomerase: fadB.
  (S)-3-Hydroxybutanoyl-CoA <=> Acetoacetyl-CoA. (S)-3-Hydroxybutanoyl-CoA + NAD+ <=> Acetoacetyl-CoA + NADH + H+ (R01975, EC 1.1.1.35). Catalysed by 3-hydroxyacyl-CoA dehydrogenase / enoyl-CoA hydratase / 3-hydroxybutyryl-CoA epimerase / enoyl-CoA isomerase: fadB.
  Acetoacetyl-CoA <=> Acetyl-CoA. 2 Acetyl-CoA <=> CoA + Acetoacetyl-CoA (R00238, EC 2.3.1.9). Catalysed by acetyl-CoA C-acetyltransferase: X970_01330, X970_06945, X970_15165, X970_21635.
  (R)-3-Hydroxybutanoyl-CoA <=> Crotonoyl-CoA. (R)-3-Hydroxybutanoyl-CoA <=> Crotonoyl-CoA + H2O (R03027, EC 4.2.1.55). Catalysed by 3-hydroxybutyryl-CoA dehydratase: X970_18655.
  alpha-D-Glucose => alpha-D-Glucose 6-phosphate. ATP + alpha-D-Glucose <=> ADP + alpha-D-Glucose 6-phosphate (R01786, EC 2.7.1.2). Catalysed by glucokinase: X970_03395.
  Hydrogen peroxide => Oxygen. 2 Hydrogen peroxide <=> Oxygen + 2 H2O (R00009, EC 1.11.1.6). Catalysed by catalase: X970_00810, X970_11485, katE (X970_26240).
  Acetyl phosphate <=> Acetyl-CoA. Acetyl-CoA + Orthophosphate <=> CoA + Acetyl phosphate (R00230, EC 2.3.1.8). Catalysed by phosphate acetyltransferase: X970_02355.
  Acetate => Acetyl-CoA. ATP + Acetate + CoA <=> AMP + Diphosphate + Acetyl-CoA (R00235, EC 6.2.1.1). Catalysed by acetyl-CoA synthetase: X970_06935, X970_18085, X970_22065.
  10-Formyltetrahydrofolate => 5,10-Methenyltetrahydrofolate. 5,10-Methenyltetrahydrofolate + H2O <=> 10-Formyltetrahydrofolate + H+ (R01655, EC 3.5.4.9). Catalysed by methylenetetrahydrofolate dehydrogenase (NADP+) / methenyltetrahydrofolate cyclohydrolase: X970_07230, X970_15370.
  5,10-Methenyltetrahydrofolate => 5,10-Methylenetetrahydrofolate. 5,10-Methylenetetrahydrofolate + NADP+ <=> 5,10-Methenyltetrahydrofolate + NADPH (R01220, EC 1.5.1.5). Catalysed by methylenetetrahydrofolate dehydrogenase (NADP+) / methenyltetrahydrofolate cyclohydrolase: X970_07230, X970_15370.
  5,10-Methylenetetrahydrofolate => 5-Methyltetrahydrofolate. 5-Methyltetrahydrofolate + NAD+ <=> 5,10-Methylenetetrahydrofolate + NADH + H+ (R07168, EC 1.5.1.54). Catalysed by methylenetetrahydrofolate reductase (NADH): X970_21645, X970_23440.
  Propanoyl-CoA => Propenoyl-CoA. Electron-transferring flavoprotein + Propanoyl-CoA <=> Reduced electron-transferring flavoprotein + Propenoyl-CoA (R04432, EC 1.3.8.1). Catalysed by butyryl-CoA dehydrogenase: X970_06950.
  3-Oxopropanoate => Acetyl-CoA. 3-Oxopropanoate + CoA + NAD+ <=> Acetyl-CoA + CO2 + NADH + H+ (R00705, EC 1.2.1.18, 1.2.1.27). Catalysed by malonate-semialdehyde dehydrogenase (acetylating) / methylmalonate-semialdehyde dehydrogenase: X970_01405, X970_21860.
  3-Oxopropanoate => Acetyl-CoA. 3-Oxopropanoate + CoA + NADP+ <=> Acetyl-CoA + CO2 + NADPH + H+ (R00706, EC 1.2.1.18). Catalysed by malonate-semialdehyde dehydrogenase (acetylating) / methylmalonate-semialdehyde dehydrogenase: X970_01405, X970_21860.
  Oxaloacetate => Phosphoenolpyruvate. ATP + Oxaloacetate <=> ADP + Phosphoenolpyruvate + CO2 (R00341, EC 4.1.1.49). Catalysed by phosphoenolpyruvate carboxykinase (ATP): X970_27065.
  (S)-Malate <=> Pyruvate + CO2. (S)-Malate + NADP+ <=> Pyruvate + CO2 + NADPH + H+ (R00216, EC 1.1.1.40). Catalysed by malate dehydrogenase (oxaloacetate-decarboxylating)(NADP+): X970_23970.
  D-Ribose 5-phosphate <=> 5-Phospho-alpha-D-ribose 1-diphosphate. ATP + D-Ribose 5-phosphate <=> AMP + 5-Phospho-alpha-D-ribose 1-diphosphate (R01049, EC 2.7.6.1). Catalysed by ribose-phosphate pyrophosphokinase: X970_02095, X970_09770.
  Pyruvate => Acetyl-CoA. Pyruvate + CoA + NAD+ <=> Acetyl-CoA + CO2 + NADH + H+ (R00209, EC 1.2.1.104). Catalysed by pyruvate dehydrogenase E1 component: aceE (X970_27520); dihydrolipoyl dehydrogenase: X970_16805, X970_17935, X970_25420; pyruvate dehydrogenase E2 component (dihydrolipoyllysine-residue acetyltransferase): X970_01180, X970_27515.
  Crotonoyl-CoA => Butanoyl-CoA. Butanoyl-CoA + NAD+ <=> Crotonoyl-CoA + NADH + H+ (R01171, EC 1.3.1.44). Catalysed by enoyl-[acyl-carrier protein] reductase / trans-2-enoyl-CoA reductase (NAD+): X970_21620.
  Butanoyl-CoA => Crotonoyl-CoA. Butanoyl-CoA + FAD <=> FADH2 + Crotonoyl-CoA (R01175, EC 1.3.8.1). Catalysed by butyryl-CoA dehydrogenase: X970_06950.
  (S)-3-Hydroxybutanoyl-CoA <=> Acetoacetyl-CoA. (S)-3-Hydroxybutanoyl-CoA + NADP+ <=> Acetoacetyl-CoA + NADPH + H+ (R01976, EC 1.1.1.157). Catalysed by 3-hydroxybutyryl-CoA dehydrogenase: X970_12425, X970_15170.
  D-Glyceraldehyde 3-phosphate => 3-Phospho-D-glycerate. D-Glyceraldehyde 3-phosphate + NADP+ + H2O <=> 3-Phospho-D-glycerate + NADPH + H+ (R01058, EC 1.2.1.9). Catalysed by glyceraldehyde-3-phosphate dehydrogenase (NADP+): X970_13605.
  2-Oxoglutarate => Succinyl-CoA. 2-Oxoglutarate + CoA + NAD+ <=> Succinyl-CoA + CO2 + NADH + H+ (R08549, EC 1.2.1.105). Catalysed by 2-oxoglutarate dehydrogenase E1 component: X970_16815; dihydrolipoyl dehydrogenase: X970_16805, X970_17935, X970_25420; 2-oxoglutarate dehydrogenase E2 component (dihydrolipoamide succinyltransferase): X970_16810.
  alpha-D-Glucose 6-phosphate <=> beta-D-Fructose 6-phosphate (R02740, EC 5.3.1.9). Catalysed by glucose-6-phosphate isomerase: X970_22060.
  L-Serine => Ammonia + Pyruvate. L-Serine <=> Pyruvate + Ammonia (R00220, EC 4.3.1.17, 4.3.1.19). Catalysed by L-serine dehydratase: X970_03285, X970_12915, X970_27290; threonine dehydratase: eutB (X970_01995), X970_13620, X970_24315; L-serine/L-threonine ammonia-lyase: X970_13940.
  Ammonia => Carbamoyl phosphate. ATP + Ammonia + HCO3- <=> ADP + Carbamoyl phosphate + H2O (R00150, EC 2.7.2.2). Catalysed by carbamate kinase: X970_03335.
  Formate => CO2. Formate + NAD+ <=> H+ + CO2 + NADH (R00519, EC 1.17.1.9). Catalysed by formate dehydrogenase major subunit: X970_00850, X970_00855, X970_06790; formate dehydrogenase iron-sulfur subunit: X970_00860, X970_06785; formate dehydrogenase subunit delta: X970_06795; formate dehydrogenase subunit gamma: X970_00865, X970_06780.
  D-Gluconic acid => 6-Phospho-D-gluconate. ATP + D-Gluconic acid <=> ADP + 6-Phospho-D-gluconate (R01737, EC 2.7.1.12). Catalysed by gluconokinase: X970_13475.
  Formaldehyde => Formate. S-Formylglutathione + H2O <=> Formate + Glutathione (R00527, EC 3.1.2.12). Catalysed by S-formylglutathione hydrolase: X970_04205.
  Formaldehyde => Formate. Formaldehyde + NAD+ + H2O <=> Formate + NADH + H+ (R00604, EC 1.2.1.46). Catalysed by glutathione-independent formaldehyde dehydrogenase: X970_09960, X970_27460.
  Formaldehyde => Formate. S-(Hydroxymethyl)glutathione + NAD+ <=> S-Formylglutathione + NADH + H+ (R06983, EC 1.1.1.284). Catalysed by S-(hydroxymethyl)glutathione dehydrogenase / alcohol dehydrogenase: X970_04200.
  D-Glucono-1,5-lactone => D-Gluconic acid. D-Glucono-1,5-lactone + H2O <=> D-Gluconic acid (R01519, EC 3.1.1.17). Catalysed by gluconolactonase: X970_06765.

## Modules complete in this genome
  Serine biosynthesis, glycerate-3P => serine (M00020)
  Cysteine biosynthesis, serine => cysteine (M00021)
  Citrate cycle, first carbon oxidation, oxaloacetate => 2-oxoglutarate (M00010)
  Citrate cycle, second carbon oxidation, 2-oxoglutarate => oxaloacetate (M00011)
  Glyoxylate cycle (M00012)
  Glycolysis, core module involving three-carbon compounds (M00002)
  Pentose phosphate pathway (Pentose phosphate cycle) (M00004)
  PRPP biosynthesis, ribose-5P => PRPP (M00005)
  Pentose phosphate pathway, oxidative phase, glucose-6P => ribulose-5P (M00006)
  Pentose phosphate pathway, non-oxidative phase, fructose-6P => ribose-5P (M00007)
  Entner-Doudoroff pathway, glucose-6P => glyceraldehyde-3P + pyruvate (M00008)
  Citrate cycle (TCA cycle, Krebs cycle) (M00009)
  Glycine cleavage system (M00621)
  CAM (Crassulacean acid metabolism), dark (M00168)
  Pyruvate oxidation, pyruvate => acetyl-CoA (M00307)
  Methylcitrate cycle (M00982)
